ecModel_batch (SysBioChalmers/EnzymeConstrained_humanModels): Fatty acid activation (endoplasmic reticular) (part 1 of 4)
Organism: Homo sapiens
656 reactions and 6 genes.

reaction | equation | compartment | EC | gene rule | PMID
(arm) | ATP + CoA + oleate → pmet_HMR_2959 | endoplasmic reticulum | - | ACSL4 or ACSL3 or SLC27A2 or ACSL1 or ACSL5 | -
(No1) | 0.0095785 prot_O60488 [extracellular] + pmet_HMR_2959 [endoplasmic reticulum] → AMP [endoplasmic reticulum] + oleoyl-CoA [endoplasmic reticulum] + PPi [endoplasmic reticulum] | several | - | ACSL4 | -
(No2) | 0.0095785 prot_O95573 [extracellular] + pmet_HMR_2959 [endoplasmic reticulum] → AMP [endoplasmic reticulum] + oleoyl-CoA [endoplasmic reticulum] + PPi [endoplasmic reticulum] | several | - | ACSL3 | -
(No3) | 0.0095785 prot_O14975 [extracellular] + pmet_HMR_2959 [endoplasmic reticulum] → AMP [endoplasmic reticulum] + oleoyl-CoA [endoplasmic reticulum] + PPi [endoplasmic reticulum] | several | - | SLC27A2 | -
(No4) | 0.0095785 prot_P33121 [extracellular] + pmet_HMR_2959 [endoplasmic reticulum] → AMP [endoplasmic reticulum] + oleoyl-CoA [endoplasmic reticulum] + PPi [endoplasmic reticulum] | several | - | ACSL1 | -
(No5) | 0.0095785 prot_Q9ULC5 [extracellular] + pmet_HMR_2959 [endoplasmic reticulum] → AMP [endoplasmic reticulum] + oleoyl-CoA [endoplasmic reticulum] + PPi [endoplasmic reticulum] | several | - | ACSL5 | -
(arm) | AMP + lauroyl-CoA + PPi → pmet_HMR_2942 | endoplasmic reticulum | - | ACSL4 or ACSL3 or SLC27A2 or ACSL1 or ACSL5 | -
(No1) | 0.00023148 prot_O60488 [extracellular] + pmet_HMR_2942 [endoplasmic reticulum] → ATP [endoplasmic reticulum] + CoA [endoplasmic reticulum] + lauric acid [endoplasmic reticulum] | several | - | ACSL4 | -
(reversible) (arm) | ATP + CoA + lauric acid → pmet_HMR_2942_REV | endoplasmic reticulum | - | ACSL4 or ACSL3 or SLC27A2 or ACSL1 or ACSL5 | -
(reversible) (No1) | 0.0095785 prot_O60488 [extracellular] + pmet_HMR_2942_REV [endoplasmic reticulum] → AMP [endoplasmic reticulum] + lauroyl-CoA [endoplasmic reticulum] + PPi [endoplasmic reticulum] | several | - | ACSL4 | -
(reversible) (No2) | 0.0095785 prot_O95573 [extracellular] + pmet_HMR_2942_REV [endoplasmic reticulum] → AMP [endoplasmic reticulum] + lauroyl-CoA [endoplasmic reticulum] + PPi [endoplasmic reticulum] | several | - | ACSL3 | -
(reversible) (No3) | 0.0095785 prot_O14975 [extracellular] + pmet_HMR_2942_REV [endoplasmic reticulum] → AMP [endoplasmic reticulum] + lauroyl-CoA [endoplasmic reticulum] + PPi [endoplasmic reticulum] | several | - | SLC27A2 | -
(reversible) (No4) | 0.0095785 prot_P33121 [extracellular] + pmet_HMR_2942_REV [endoplasmic reticulum] → AMP [endoplasmic reticulum] + lauroyl-CoA [endoplasmic reticulum] + PPi [endoplasmic reticulum] | several | - | ACSL1 | -
(reversible) (No5) | 0.0095785 prot_Q9ULC5 [extracellular] + pmet_HMR_2942_REV [endoplasmic reticulum] → AMP [endoplasmic reticulum] + lauroyl-CoA [endoplasmic reticulum] + PPi [endoplasmic reticulum] | several | - | ACSL5 | -
(No2) | 0.00023148 prot_O95573 [extracellular] + pmet_HMR_2942 [endoplasmic reticulum] → ATP [endoplasmic reticulum] + CoA [endoplasmic reticulum] + lauric acid [endoplasmic reticulum] | several | - | ACSL3 | -
(No3) | 0.00023148 prot_O14975 [extracellular] + pmet_HMR_2942 [endoplasmic reticulum] → ATP [endoplasmic reticulum] + CoA [endoplasmic reticulum] + lauric acid [endoplasmic reticulum] | several | - | SLC27A2 | -
(No4) | 0.00023148 prot_P33121 [extracellular] + pmet_HMR_2942 [endoplasmic reticulum] → ATP [endoplasmic reticulum] + CoA [endoplasmic reticulum] + lauric acid [endoplasmic reticulum] | several | - | ACSL1 | -
(No5) | 0.00023148 prot_Q9ULC5 [extracellular] + pmet_HMR_2942 [endoplasmic reticulum] → ATP [endoplasmic reticulum] + CoA [endoplasmic reticulum] + lauric acid [endoplasmic reticulum] | several | - | ACSL5 | -
(arm) | AMP + PPi + tridecanoyl-CoA → pmet_HMR_2943 | endoplasmic reticulum | - | ACSL4 or ACSL3 or SLC27A2 or ACSL1 or ACSL5 | -
(No1) | 0.00023148 prot_O60488 [extracellular] + pmet_HMR_2943 [endoplasmic reticulum] → ATP [endoplasmic reticulum] + CoA [endoplasmic reticulum] + tridecylic acid [endoplasmic reticulum] | several | - | ACSL4 | -
(reversible) (arm) | ATP + CoA + tridecylic acid → pmet_HMR_2943_REV | endoplasmic reticulum | - | ACSL4 or ACSL3 or SLC27A2 or ACSL1 or ACSL5 | -
(reversible) (No1) | 0.0095785 prot_O60488 [extracellular] + pmet_HMR_2943_REV [endoplasmic reticulum] → AMP [endoplasmic reticulum] + PPi [endoplasmic reticulum] + tridecanoyl-CoA [endoplasmic reticulum] | several | - | ACSL4 | -
(reversible) (No2) | 0.0095785 prot_O95573 [extracellular] + pmet_HMR_2943_REV [endoplasmic reticulum] → AMP [endoplasmic reticulum] + PPi [endoplasmic reticulum] + tridecanoyl-CoA [endoplasmic reticulum] | several | - | ACSL3 | -
(reversible) (No3) | 0.0095785 prot_O14975 [extracellular] + pmet_HMR_2943_REV [endoplasmic reticulum] → AMP [endoplasmic reticulum] + PPi [endoplasmic reticulum] + tridecanoyl-CoA [endoplasmic reticulum] | several | - | SLC27A2 | -
(reversible) (No4) | 0.0095785 prot_P33121 [extracellular] + pmet_HMR_2943_REV [endoplasmic reticulum] → AMP [endoplasmic reticulum] + PPi [endoplasmic reticulum] + tridecanoyl-CoA [endoplasmic reticulum] | several | - | ACSL1 | -
(reversible) (No5) | 0.0095785 prot_Q9ULC5 [extracellular] + pmet_HMR_2943_REV [endoplasmic reticulum] → AMP [endoplasmic reticulum] + PPi [endoplasmic reticulum] + tridecanoyl-CoA [endoplasmic reticulum] | several | - | ACSL5 | -
(No2) | 0.00023148 prot_O95573 [extracellular] + pmet_HMR_2943 [endoplasmic reticulum] → ATP [endoplasmic reticulum] + CoA [endoplasmic reticulum] + tridecylic acid [endoplasmic reticulum] | several | - | ACSL3 | -
(No3) | 0.00023148 prot_O14975 [extracellular] + pmet_HMR_2943 [endoplasmic reticulum] → ATP [endoplasmic reticulum] + CoA [endoplasmic reticulum] + tridecylic acid [endoplasmic reticulum] | several | - | SLC27A2 | -
(No4) | 0.00023148 prot_P33121 [extracellular] + pmet_HMR_2943 [endoplasmic reticulum] → ATP [endoplasmic reticulum] + CoA [endoplasmic reticulum] + tridecylic acid [endoplasmic reticulum] | several | - | ACSL1 | -
(No5) | 0.00023148 prot_Q9ULC5 [extracellular] + pmet_HMR_2943 [endoplasmic reticulum] → ATP [endoplasmic reticulum] + CoA [endoplasmic reticulum] + tridecylic acid [endoplasmic reticulum] | several | - | ACSL5 | -
(arm) | AMP + myristoyl-CoA + PPi → pmet_HMR_2944 | endoplasmic reticulum | - | ACSL4 or ACSL3 or SLC27A2 or ACSL1 or ACSL5 | -
(No1) | 0.00023148 prot_O60488 [extracellular] + pmet_HMR_2944 [endoplasmic reticulum] → ATP [endoplasmic reticulum] + CoA [endoplasmic reticulum] + myristic acid [endoplasmic reticulum] | several | - | ACSL4 | -
(reversible) (arm) | ATP + CoA + myristic acid → pmet_HMR_2944_REV | endoplasmic reticulum | - | ACSL4 or ACSL3 or SLC27A2 or ACSL1 or ACSL5 | -
(reversible) (No1) | 0.0095785 prot_O60488 [extracellular] + pmet_HMR_2944_REV [endoplasmic reticulum] → AMP [endoplasmic reticulum] + myristoyl-CoA [endoplasmic reticulum] + PPi [endoplasmic reticulum] | several | - | ACSL4 | -
(reversible) (No2) | 0.0095785 prot_O95573 [extracellular] + pmet_HMR_2944_REV [endoplasmic reticulum] → AMP [endoplasmic reticulum] + myristoyl-CoA [endoplasmic reticulum] + PPi [endoplasmic reticulum] | several | - | ACSL3 | -
(reversible) (No3) | 0.0095785 prot_O14975 [extracellular] + pmet_HMR_2944_REV [endoplasmic reticulum] → AMP [endoplasmic reticulum] + myristoyl-CoA [endoplasmic reticulum] + PPi [endoplasmic reticulum] | several | - | SLC27A2 | -
(reversible) (No4) | 0.0095785 prot_P33121 [extracellular] + pmet_HMR_2944_REV [endoplasmic reticulum] → AMP [endoplasmic reticulum] + myristoyl-CoA [endoplasmic reticulum] + PPi [endoplasmic reticulum] | several | - | ACSL1 | -
(reversible) (No5) | 0.0095785 prot_Q9ULC5 [extracellular] + pmet_HMR_2944_REV [endoplasmic reticulum] → AMP [endoplasmic reticulum] + myristoyl-CoA [endoplasmic reticulum] + PPi [endoplasmic reticulum] | several | - | ACSL5 | -
(No2) | 0.00023148 prot_O95573 [extracellular] + pmet_HMR_2944 [endoplasmic reticulum] → ATP [endoplasmic reticulum] + CoA [endoplasmic reticulum] + myristic acid [endoplasmic reticulum] | several | - | ACSL3 | -
(No3) | 0.00023148 prot_O14975 [extracellular] + pmet_HMR_2944 [endoplasmic reticulum] → ATP [endoplasmic reticulum] + CoA [endoplasmic reticulum] + myristic acid [endoplasmic reticulum] | several | - | SLC27A2 | -
(No4) | 0.00023148 prot_P33121 [extracellular] + pmet_HMR_2944 [endoplasmic reticulum] → ATP [endoplasmic reticulum] + CoA [endoplasmic reticulum] + myristic acid [endoplasmic reticulum] | several | - | ACSL1 | -
(No5) | 0.00023148 prot_Q9ULC5 [extracellular] + pmet_HMR_2944 [endoplasmic reticulum] → ATP [endoplasmic reticulum] + CoA [endoplasmic reticulum] + myristic acid [endoplasmic reticulum] | several | - | ACSL5 | -
(arm) | 5-tetradecenoyl-CoA + AMP + PPi → pmet_HMR_2945 | endoplasmic reticulum | - | ACSL4 or ACSL3 or SLC27A2 or ACSL1 or ACSL5 | -
(No1) | 0.00023148 prot_O60488 [extracellular] + pmet_HMR_2945 [endoplasmic reticulum] → ATP [endoplasmic reticulum] + CoA [endoplasmic reticulum] + physeteric acid [endoplasmic reticulum] | several | - | ACSL4 | -
(reversible) (arm) | ATP + CoA + physeteric acid → pmet_HMR_2945_REV | endoplasmic reticulum | - | ACSL4 or ACSL3 or SLC27A2 or ACSL1 or ACSL5 | -
(reversible) (No1) | 0.0095785 prot_O60488 [extracellular] + pmet_HMR_2945_REV [endoplasmic reticulum] → 5-tetradecenoyl-CoA [endoplasmic reticulum] + AMP [endoplasmic reticulum] + PPi [endoplasmic reticulum] | several | - | ACSL4 | -
(reversible) (No2) | 0.0095785 prot_O95573 [extracellular] + pmet_HMR_2945_REV [endoplasmic reticulum] → 5-tetradecenoyl-CoA [endoplasmic reticulum] + AMP [endoplasmic reticulum] + PPi [endoplasmic reticulum] | several | - | ACSL3 | -
(reversible) (No3) | 0.0095785 prot_O14975 [extracellular] + pmet_HMR_2945_REV [endoplasmic reticulum] → 5-tetradecenoyl-CoA [endoplasmic reticulum] + AMP [endoplasmic reticulum] + PPi [endoplasmic reticulum] | several | - | SLC27A2 | -
(reversible) (No4) | 0.0095785 prot_P33121 [extracellular] + pmet_HMR_2945_REV [endoplasmic reticulum] → 5-tetradecenoyl-CoA [endoplasmic reticulum] + AMP [endoplasmic reticulum] + PPi [endoplasmic reticulum] | several | - | ACSL1 | -
(reversible) (No5) | 0.0095785 prot_Q9ULC5 [extracellular] + pmet_HMR_2945_REV [endoplasmic reticulum] → 5-tetradecenoyl-CoA [endoplasmic reticulum] + AMP [endoplasmic reticulum] + PPi [endoplasmic reticulum] | several | - | ACSL5 | -
(No2) | 0.00023148 prot_O95573 [extracellular] + pmet_HMR_2945 [endoplasmic reticulum] → ATP [endoplasmic reticulum] + CoA [endoplasmic reticulum] + physeteric acid [endoplasmic reticulum] | several | - | ACSL3 | -
(No3) | 0.00023148 prot_O14975 [extracellular] + pmet_HMR_2945 [endoplasmic reticulum] → ATP [endoplasmic reticulum] + CoA [endoplasmic reticulum] + physeteric acid [endoplasmic reticulum] | several | - | SLC27A2 | -
(No4) | 0.00023148 prot_P33121 [extracellular] + pmet_HMR_2945 [endoplasmic reticulum] → ATP [endoplasmic reticulum] + CoA [endoplasmic reticulum] + physeteric acid [endoplasmic reticulum] | several | - | ACSL1 | -
(No5) | 0.00023148 prot_Q9ULC5 [extracellular] + pmet_HMR_2945 [endoplasmic reticulum] → ATP [endoplasmic reticulum] + CoA [endoplasmic reticulum] + physeteric acid [endoplasmic reticulum] | several | - | ACSL5 | -
(arm) | (9E)-tetradecenoic acid + ATP + CoA → pmet_HMR_2946 | endoplasmic reticulum | - | ACSL4 or ACSL3 or SLC27A2 or ACSL1 or ACSL5 | -
(No1) | 0.0095785 prot_O60488 [extracellular] + pmet_HMR_2946 [endoplasmic reticulum] → (9E)-tetradecenoyl-CoA [endoplasmic reticulum] + AMP [endoplasmic reticulum] + PPi [endoplasmic reticulum] | several | - | ACSL4 | -
(reversible) (arm) | (9E)-tetradecenoyl-CoA + AMP + PPi → pmet_HMR_2946_REV | endoplasmic reticulum | - | ACSL4 or ACSL3 or SLC27A2 or ACSL1 or ACSL5 | -
(reversible) (No1) | 0.00023148 prot_O60488 [extracellular] + pmet_HMR_2946_REV [endoplasmic reticulum] → (9E)-tetradecenoic acid [endoplasmic reticulum] + ATP [endoplasmic reticulum] + CoA [endoplasmic reticulum] | several | - | ACSL4 | -
(reversible) (No2) | 0.00023148 prot_O95573 [extracellular] + pmet_HMR_2946_REV [endoplasmic reticulum] → (9E)-tetradecenoic acid [endoplasmic reticulum] + ATP [endoplasmic reticulum] + CoA [endoplasmic reticulum] | several | - | ACSL3 | -
(reversible) (No3) | 0.00023148 prot_O14975 [extracellular] + pmet_HMR_2946_REV [endoplasmic reticulum] → (9E)-tetradecenoic acid [endoplasmic reticulum] + ATP [endoplasmic reticulum] + CoA [endoplasmic reticulum] | several | - | SLC27A2 | -
(reversible) (No4) | 0.00023148 prot_P33121 [extracellular] + pmet_HMR_2946_REV [endoplasmic reticulum] → (9E)-tetradecenoic acid [endoplasmic reticulum] + ATP [endoplasmic reticulum] + CoA [endoplasmic reticulum] | several | - | ACSL1 | -
(reversible) (No5) | 0.00023148 prot_Q9ULC5 [extracellular] + pmet_HMR_2946_REV [endoplasmic reticulum] → (9E)-tetradecenoic acid [endoplasmic reticulum] + ATP [endoplasmic reticulum] + CoA [endoplasmic reticulum] | several | - | ACSL5 | -
(No2) | 0.0095785 prot_O95573 [extracellular] + pmet_HMR_2946 [endoplasmic reticulum] → (9E)-tetradecenoyl-CoA [endoplasmic reticulum] + AMP [endoplasmic reticulum] + PPi [endoplasmic reticulum] | several | - | ACSL3 | -
(No3) | 0.0095785 prot_O14975 [extracellular] + pmet_HMR_2946 [endoplasmic reticulum] → (9E)-tetradecenoyl-CoA [endoplasmic reticulum] + AMP [endoplasmic reticulum] + PPi [endoplasmic reticulum] | several | - | SLC27A2 | -
(No4) | 0.0095785 prot_P33121 [extracellular] + pmet_HMR_2946 [endoplasmic reticulum] → (9E)-tetradecenoyl-CoA [endoplasmic reticulum] + AMP [endoplasmic reticulum] + PPi [endoplasmic reticulum] | several | - | ACSL1 | -
(No5) | 0.0095785 prot_Q9ULC5 [extracellular] + pmet_HMR_2946 [endoplasmic reticulum] → (9E)-tetradecenoyl-CoA [endoplasmic reticulum] + AMP [endoplasmic reticulum] + PPi [endoplasmic reticulum] | several | - | ACSL5 | -
(arm) | (7Z)-tetradecenoic acid + ATP + CoA → pmet_HMR_2947 | endoplasmic reticulum | - | ACSL4 or ACSL3 or SLC27A2 or ACSL1 or ACSL5 | -
(No1) | 0.0095785 prot_O60488 [extracellular] + pmet_HMR_2947 [endoplasmic reticulum] → (7Z)-tetradecenoyl-CoA [endoplasmic reticulum] + AMP [endoplasmic reticulum] + PPi [endoplasmic reticulum] | several | - | ACSL4 | -
(reversible) (arm) | (7Z)-tetradecenoyl-CoA + AMP + PPi → pmet_HMR_2947_REV | endoplasmic reticulum | - | ACSL4 or ACSL3 or SLC27A2 or ACSL1 or ACSL5 | -
(reversible) (No1) | 0.00023148 prot_O60488 [extracellular] + pmet_HMR_2947_REV [endoplasmic reticulum] → (7Z)-tetradecenoic acid [endoplasmic reticulum] + ATP [endoplasmic reticulum] + CoA [endoplasmic reticulum] | several | - | ACSL4 | -
(reversible) (No2) | 0.00023148 prot_O95573 [extracellular] + pmet_HMR_2947_REV [endoplasmic reticulum] → (7Z)-tetradecenoic acid [endoplasmic reticulum] + ATP [endoplasmic reticulum] + CoA [endoplasmic reticulum] | several | - | ACSL3 | -
(reversible) (No3) | 0.00023148 prot_O14975 [extracellular] + pmet_HMR_2947_REV [endoplasmic reticulum] → (7Z)-tetradecenoic acid [endoplasmic reticulum] + ATP [endoplasmic reticulum] + CoA [endoplasmic reticulum] | several | - | SLC27A2 | -
(reversible) (No4) | 0.00023148 prot_P33121 [extracellular] + pmet_HMR_2947_REV [endoplasmic reticulum] → (7Z)-tetradecenoic acid [endoplasmic reticulum] + ATP [endoplasmic reticulum] + CoA [endoplasmic reticulum] | several | - | ACSL1 | -
(reversible) (No5) | 0.00023148 prot_Q9ULC5 [extracellular] + pmet_HMR_2947_REV [endoplasmic reticulum] → (7Z)-tetradecenoic acid [endoplasmic reticulum] + ATP [endoplasmic reticulum] + CoA [endoplasmic reticulum] | several | - | ACSL5 | -
(No2) | 0.0095785 prot_O95573 [extracellular] + pmet_HMR_2947 [endoplasmic reticulum] → (7Z)-tetradecenoyl-CoA [endoplasmic reticulum] + AMP [endoplasmic reticulum] + PPi [endoplasmic reticulum] | several | - | ACSL3 | -
(No3) | 0.0095785 prot_O14975 [extracellular] + pmet_HMR_2947 [endoplasmic reticulum] → (7Z)-tetradecenoyl-CoA [endoplasmic reticulum] + AMP [endoplasmic reticulum] + PPi [endoplasmic reticulum] | several | - | SLC27A2 | -
(No4) | 0.0095785 prot_P33121 [extracellular] + pmet_HMR_2947 [endoplasmic reticulum] → (7Z)-tetradecenoyl-CoA [endoplasmic reticulum] + AMP [endoplasmic reticulum] + PPi [endoplasmic reticulum] | several | - | ACSL1 | -
(No5) | 0.0095785 prot_Q9ULC5 [extracellular] + pmet_HMR_2947 [endoplasmic reticulum] → (7Z)-tetradecenoyl-CoA [endoplasmic reticulum] + AMP [endoplasmic reticulum] + PPi [endoplasmic reticulum] | several | - | ACSL5 | -
(arm) | AMP + pentadecanoyl-CoA + PPi → pmet_HMR_2948 | endoplasmic reticulum | - | ACSL4 or ACSL3 or SLC27A2 or ACSL1 or ACSL5 | -
(No1) | 0.00023148 prot_O60488 [extracellular] + pmet_HMR_2948 [endoplasmic reticulum] → ATP [endoplasmic reticulum] + CoA [endoplasmic reticulum] + pentadecylic acid [endoplasmic reticulum] | several | - | ACSL4 | -
(reversible) (arm) | ATP + CoA + pentadecylic acid → pmet_HMR_2948_REV | endoplasmic reticulum | - | ACSL4 or ACSL3 or SLC27A2 or ACSL1 or ACSL5 | -
(reversible) (No1) | 0.0095785 prot_O60488 [extracellular] + pmet_HMR_2948_REV [endoplasmic reticulum] → AMP [endoplasmic reticulum] + pentadecanoyl-CoA [endoplasmic reticulum] + PPi [endoplasmic reticulum] | several | - | ACSL4 | -
(reversible) (No2) | 0.0095785 prot_O95573 [extracellular] + pmet_HMR_2948_REV [endoplasmic reticulum] → AMP [endoplasmic reticulum] + pentadecanoyl-CoA [endoplasmic reticulum] + PPi [endoplasmic reticulum] | several | - | ACSL3 | -
(reversible) (No3) | 0.0095785 prot_O14975 [extracellular] + pmet_HMR_2948_REV [endoplasmic reticulum] → AMP [endoplasmic reticulum] + pentadecanoyl-CoA [endoplasmic reticulum] + PPi [endoplasmic reticulum] | several | - | SLC27A2 | -
(reversible) (No4) | 0.0095785 prot_P33121 [extracellular] + pmet_HMR_2948_REV [endoplasmic reticulum] → AMP [endoplasmic reticulum] + pentadecanoyl-CoA [endoplasmic reticulum] + PPi [endoplasmic reticulum] | several | - | ACSL1 | -
(reversible) (No5) | 0.0095785 prot_Q9ULC5 [extracellular] + pmet_HMR_2948_REV [endoplasmic reticulum] → AMP [endoplasmic reticulum] + pentadecanoyl-CoA [endoplasmic reticulum] + PPi [endoplasmic reticulum] | several | - | ACSL5 | -
(No2) | 0.00023148 prot_O95573 [extracellular] + pmet_HMR_2948 [endoplasmic reticulum] → ATP [endoplasmic reticulum] + CoA [endoplasmic reticulum] + pentadecylic acid [endoplasmic reticulum] | several | - | ACSL3 | -
(No3) | 0.00023148 prot_O14975 [extracellular] + pmet_HMR_2948 [endoplasmic reticulum] → ATP [endoplasmic reticulum] + CoA [endoplasmic reticulum] + pentadecylic acid [endoplasmic reticulum] | several | - | SLC27A2 | -
(No4) | 0.00023148 prot_P33121 [extracellular] + pmet_HMR_2948 [endoplasmic reticulum] → ATP [endoplasmic reticulum] + CoA [endoplasmic reticulum] + pentadecylic acid [endoplasmic reticulum] | several | - | ACSL1 | -
(No5) | 0.00023148 prot_Q9ULC5 [extracellular] + pmet_HMR_2948 [endoplasmic reticulum] → ATP [endoplasmic reticulum] + CoA [endoplasmic reticulum] + pentadecylic acid [endoplasmic reticulum] | several | - | ACSL5 | -
(arm) | AMP + palmitoyl-CoA + PPi → pmet_HMR_2949 | endoplasmic reticulum | - | ACSL4 or ACSL3 or SLC27A2 or ACSL1 or ACSL5 | -
(No1) | 0.00023148 prot_O60488 [extracellular] + pmet_HMR_2949 [endoplasmic reticulum] → ATP [endoplasmic reticulum] + CoA [endoplasmic reticulum] + palmitate [endoplasmic reticulum] | several | - | ACSL4 | -
(reversible) (arm) | ATP + CoA + palmitate → pmet_HMR_2949_REV | endoplasmic reticulum | - | ACSL4 or ACSL3 or SLC27A2 or ACSL1 or ACSL5 | -
(reversible) (No1) | 0.0095785 prot_O60488 [extracellular] + pmet_HMR_2949_REV [endoplasmic reticulum] → AMP [endoplasmic reticulum] + palmitoyl-CoA [endoplasmic reticulum] + PPi [endoplasmic reticulum] | several | - | ACSL4 | -
(reversible) (No2) | 0.0095785 prot_O95573 [extracellular] + pmet_HMR_2949_REV [endoplasmic reticulum] → AMP [endoplasmic reticulum] + palmitoyl-CoA [endoplasmic reticulum] + PPi [endoplasmic reticulum] | several | - | ACSL3 | -
(reversible) (No3) | 0.0095785 prot_O14975 [extracellular] + pmet_HMR_2949_REV [endoplasmic reticulum] → AMP [endoplasmic reticulum] + palmitoyl-CoA [endoplasmic reticulum] + PPi [endoplasmic reticulum] | several | - | SLC27A2 | -
(reversible) (No4) | 0.0095785 prot_P33121 [extracellular] + pmet_HMR_2949_REV [endoplasmic reticulum] → AMP [endoplasmic reticulum] + palmitoyl-CoA [endoplasmic reticulum] + PPi [endoplasmic reticulum] | several | - | ACSL1 | -
(reversible) (No5) | 0.0095785 prot_Q9ULC5 [extracellular] + pmet_HMR_2949_REV [endoplasmic reticulum] → AMP [endoplasmic reticulum] + palmitoyl-CoA [endoplasmic reticulum] + PPi [endoplasmic reticulum] | several | - | ACSL5 | -
(No2) | 0.00023148 prot_O95573 [extracellular] + pmet_HMR_2949 [endoplasmic reticulum] → ATP [endoplasmic reticulum] + CoA [endoplasmic reticulum] + palmitate [endoplasmic reticulum] | several | - | ACSL3 | -
(No3) | 0.00023148 prot_O14975 [extracellular] + pmet_HMR_2949 [endoplasmic reticulum] → ATP [endoplasmic reticulum] + CoA [endoplasmic reticulum] + palmitate [endoplasmic reticulum] | several | - | SLC27A2 | -
(No4) | 0.00023148 prot_P33121 [extracellular] + pmet_HMR_2949 [endoplasmic reticulum] → ATP [endoplasmic reticulum] + CoA [endoplasmic reticulum] + palmitate [endoplasmic reticulum] | several | - | ACSL1 | -
(No5) | 0.00023148 prot_Q9ULC5 [extracellular] + pmet_HMR_2949 [endoplasmic reticulum] → ATP [endoplasmic reticulum] + CoA [endoplasmic reticulum] + palmitate [endoplasmic reticulum] | several | - | ACSL5 | -
(arm) | 7-hexadecenoyl-CoA + AMP + PPi → pmet_HMR_2951 | endoplasmic reticulum | - | ACSL4 or ACSL3 or SLC27A2 or ACSL1 or ACSL5 | -
(No1) | 0.00023148 prot_O60488 [extracellular] + pmet_HMR_2951 [endoplasmic reticulum] → 7-palmitoleic acid [endoplasmic reticulum] + ATP [endoplasmic reticulum] + CoA [endoplasmic reticulum] | several | - | ACSL4 | -
(reversible) (arm) | 7-palmitoleic acid + ATP + CoA → pmet_HMR_2951_REV | endoplasmic reticulum | - | ACSL4 or ACSL3 or SLC27A2 or ACSL1 or ACSL5 | -
(reversible) (No1) | 0.0095785 prot_O60488 [extracellular] + pmet_HMR_2951_REV [endoplasmic reticulum] → 7-hexadecenoyl-CoA [endoplasmic reticulum] + AMP [endoplasmic reticulum] + PPi [endoplasmic reticulum] | several | - | ACSL4 | -
(reversible) (No2) | 0.0095785 prot_O95573 [extracellular] + pmet_HMR_2951_REV [endoplasmic reticulum] → 7-hexadecenoyl-CoA [endoplasmic reticulum] + AMP [endoplasmic reticulum] + PPi [endoplasmic reticulum] | several | - | ACSL3 | -
(reversible) (No3) | 0.0095785 prot_O14975 [extracellular] + pmet_HMR_2951_REV [endoplasmic reticulum] → 7-hexadecenoyl-CoA [endoplasmic reticulum] + AMP [endoplasmic reticulum] + PPi [endoplasmic reticulum] | several | - | SLC27A2 | -
(reversible) (No4) | 0.0095785 prot_P33121 [extracellular] + pmet_HMR_2951_REV [endoplasmic reticulum] → 7-hexadecenoyl-CoA [endoplasmic reticulum] + AMP [endoplasmic reticulum] + PPi [endoplasmic reticulum] | several | - | ACSL1 | -
(reversible) (No5) | 0.0095785 prot_Q9ULC5 [extracellular] + pmet_HMR_2951_REV [endoplasmic reticulum] → 7-hexadecenoyl-CoA [endoplasmic reticulum] + AMP [endoplasmic reticulum] + PPi [endoplasmic reticulum] | several | - | ACSL5 | -
(No2) | 0.00023148 prot_O95573 [extracellular] + pmet_HMR_2951 [endoplasmic reticulum] → 7-palmitoleic acid [endoplasmic reticulum] + ATP [endoplasmic reticulum] + CoA [endoplasmic reticulum] | several | - | ACSL3 | -
(No3) | 0.00023148 prot_O14975 [extracellular] + pmet_HMR_2951 [endoplasmic reticulum] → 7-palmitoleic acid [endoplasmic reticulum] + ATP [endoplasmic reticulum] + CoA [endoplasmic reticulum] | several | - | SLC27A2 | -
(No4) | 0.00023148 prot_P33121 [extracellular] + pmet_HMR_2951 [endoplasmic reticulum] → 7-palmitoleic acid [endoplasmic reticulum] + ATP [endoplasmic reticulum] + CoA [endoplasmic reticulum] | several | - | ACSL1 | -
(No5) | 0.00023148 prot_Q9ULC5 [extracellular] + pmet_HMR_2951 [endoplasmic reticulum] → 7-palmitoleic acid [endoplasmic reticulum] + ATP [endoplasmic reticulum] + CoA [endoplasmic reticulum] | several | - | ACSL5 | -
(arm) | AMP + palmitoleoyl-CoA + PPi → pmet_HMR_2952 | endoplasmic reticulum | - | ACSL4 or ACSL3 or SLC27A2 or ACSL1 or ACSL5 | -
(No1) | 0.00023148 prot_O60488 [extracellular] + pmet_HMR_2952 [endoplasmic reticulum] → ATP [endoplasmic reticulum] + CoA [endoplasmic reticulum] + palmitolate [endoplasmic reticulum] | several | - | ACSL4 | -
(reversible) (arm) | ATP + CoA + palmitolate → pmet_HMR_2952_REV | endoplasmic reticulum | - | ACSL4 or ACSL3 or SLC27A2 or ACSL1 or ACSL5 | -
(reversible) (No1) | 0.0095785 prot_O60488 [extracellular] + pmet_HMR_2952_REV [endoplasmic reticulum] → AMP [endoplasmic reticulum] + palmitoleoyl-CoA [endoplasmic reticulum] + PPi [endoplasmic reticulum] | several | - | ACSL4 | -
(reversible) (No2) | 0.0095785 prot_O95573 [extracellular] + pmet_HMR_2952_REV [endoplasmic reticulum] → AMP [endoplasmic reticulum] + palmitoleoyl-CoA [endoplasmic reticulum] + PPi [endoplasmic reticulum] | several | - | ACSL3 | -
(reversible) (No3) | 0.0095785 prot_O14975 [extracellular] + pmet_HMR_2952_REV [endoplasmic reticulum] → AMP [endoplasmic reticulum] + palmitoleoyl-CoA [endoplasmic reticulum] + PPi [endoplasmic reticulum] | several | - | SLC27A2 | -
(reversible) (No4) | 0.0095785 prot_P33121 [extracellular] + pmet_HMR_2952_REV [endoplasmic reticulum] → AMP [endoplasmic reticulum] + palmitoleoyl-CoA [endoplasmic reticulum] + PPi [endoplasmic reticulum] | several | - | ACSL1 | -
(reversible) (No5) | 0.0095785 prot_Q9ULC5 [extracellular] + pmet_HMR_2952_REV [endoplasmic reticulum] → AMP [endoplasmic reticulum] + palmitoleoyl-CoA [endoplasmic reticulum] + PPi [endoplasmic reticulum] | several | - | ACSL5 | -
(No2) | 0.00023148 prot_O95573 [extracellular] + pmet_HMR_2952 [endoplasmic reticulum] → ATP [endoplasmic reticulum] + CoA [endoplasmic reticulum] + palmitolate [endoplasmic reticulum] | several | - | ACSL3 | -
(No3) | 0.00023148 prot_O14975 [extracellular] + pmet_HMR_2952 [endoplasmic reticulum] → ATP [endoplasmic reticulum] + CoA [endoplasmic reticulum] + palmitolate [endoplasmic reticulum] | several | - | SLC27A2 | -
(No4) | 0.00023148 prot_P33121 [extracellular] + pmet_HMR_2952 [endoplasmic reticulum] → ATP [endoplasmic reticulum] + CoA [endoplasmic reticulum] + palmitolate [endoplasmic reticulum] | several | - | ACSL1 | -
(No5) | 0.00023148 prot_Q9ULC5 [extracellular] + pmet_HMR_2952 [endoplasmic reticulum] → ATP [endoplasmic reticulum] + CoA [endoplasmic reticulum] + palmitolate [endoplasmic reticulum] | several | - | ACSL5 | -
(arm) | AMP + heptadecanoyl-CoA + PPi → pmet_HMR_2954 | endoplasmic reticulum | - | ACSL4 or ACSL3 or SLC27A2 or ACSL1 or ACSL5 | -
(No1) | 0.00023148 prot_O60488 [extracellular] + pmet_HMR_2954 [endoplasmic reticulum] → ATP [endoplasmic reticulum] + CoA [endoplasmic reticulum] + margaric acid [endoplasmic reticulum] | several | - | ACSL4 | -
(reversible) (arm) | ATP + CoA + margaric acid → pmet_HMR_2954_REV | endoplasmic reticulum | - | ACSL4 or ACSL3 or SLC27A2 or ACSL1 or ACSL5 | -
(reversible) (No1) | 0.0095785 prot_O60488 [extracellular] + pmet_HMR_2954_REV [endoplasmic reticulum] → AMP [endoplasmic reticulum] + heptadecanoyl-CoA [endoplasmic reticulum] + PPi [endoplasmic reticulum] | several | - | ACSL4 | -
(reversible) (No2) | 0.0095785 prot_O95573 [extracellular] + pmet_HMR_2954_REV [endoplasmic reticulum] → AMP [endoplasmic reticulum] + heptadecanoyl-CoA [endoplasmic reticulum] + PPi [endoplasmic reticulum] | several | - | ACSL3 | -
(reversible) (No3) | 0.0095785 prot_O14975 [extracellular] + pmet_HMR_2954_REV [endoplasmic reticulum] → AMP [endoplasmic reticulum] + heptadecanoyl-CoA [endoplasmic reticulum] + PPi [endoplasmic reticulum] | several | - | SLC27A2 | -
(reversible) (No4) | 0.0095785 prot_P33121 [extracellular] + pmet_HMR_2954_REV [endoplasmic reticulum] → AMP [endoplasmic reticulum] + heptadecanoyl-CoA [endoplasmic reticulum] + PPi [endoplasmic reticulum] | several | - | ACSL1 | -
(reversible) (No5) | 0.0095785 prot_Q9ULC5 [extracellular] + pmet_HMR_2954_REV [endoplasmic reticulum] → AMP [endoplasmic reticulum] + heptadecanoyl-CoA [endoplasmic reticulum] + PPi [endoplasmic reticulum] | several | - | ACSL5 | -
(No2) | 0.00023148 prot_O95573 [extracellular] + pmet_HMR_2954 [endoplasmic reticulum] → ATP [endoplasmic reticulum] + CoA [endoplasmic reticulum] + margaric acid [endoplasmic reticulum] | several | - | ACSL3 | -
(No3) | 0.00023148 prot_O14975 [extracellular] + pmet_HMR_2954 [endoplasmic reticulum] → ATP [endoplasmic reticulum] + CoA [endoplasmic reticulum] + margaric acid [endoplasmic reticulum] | several | - | SLC27A2 | -
(No4) | 0.00023148 prot_P33121 [extracellular] + pmet_HMR_2954 [endoplasmic reticulum] → ATP [endoplasmic reticulum] + CoA [endoplasmic reticulum] + margaric acid [endoplasmic reticulum] | several | - | ACSL1 | -
(No5) | 0.00023148 prot_Q9ULC5 [extracellular] + pmet_HMR_2954 [endoplasmic reticulum] → ATP [endoplasmic reticulum] + CoA [endoplasmic reticulum] + margaric acid [endoplasmic reticulum] | several | - | ACSL5 | -
(arm) | (10Z)-heptadecenoic acid + ATP + CoA → pmet_HMR_2955 | endoplasmic reticulum | - | ACSL4 or ACSL3 or SLC27A2 or ACSL1 or ACSL5 | -
(No1) | 0.0095785 prot_O60488 [extracellular] + pmet_HMR_2955 [endoplasmic reticulum] → (10Z)-heptadecenoyl-CoA [endoplasmic reticulum] + AMP [endoplasmic reticulum] + PPi [endoplasmic reticulum] | several | - | ACSL4 | -
(reversible) (arm) | (10Z)-heptadecenoyl-CoA + AMP + PPi → pmet_HMR_2955_REV | endoplasmic reticulum | - | ACSL4 or ACSL3 or SLC27A2 or ACSL1 or ACSL5 | -
(reversible) (No1) | 0.00023148 prot_O60488 [extracellular] + pmet_HMR_2955_REV [endoplasmic reticulum] → (10Z)-heptadecenoic acid [endoplasmic reticulum] + ATP [endoplasmic reticulum] + CoA [endoplasmic reticulum] | several | - | ACSL4 | -
(reversible) (No2) | 0.00023148 prot_O95573 [extracellular] + pmet_HMR_2955_REV [endoplasmic reticulum] → (10Z)-heptadecenoic acid [endoplasmic reticulum] + ATP [endoplasmic reticulum] + CoA [endoplasmic reticulum] | several | - | ACSL3 | -
(reversible) (No3) | 0.00023148 prot_O14975 [extracellular] + pmet_HMR_2955_REV [endoplasmic reticulum] → (10Z)-heptadecenoic acid [endoplasmic reticulum] + ATP [endoplasmic reticulum] + CoA [endoplasmic reticulum] | several | - | SLC27A2 | -
(reversible) (No4) | 0.00023148 prot_P33121 [extracellular] + pmet_HMR_2955_REV [endoplasmic reticulum] → (10Z)-heptadecenoic acid [endoplasmic reticulum] + ATP [endoplasmic reticulum] + CoA [endoplasmic reticulum] | several | - | ACSL1 | -
(reversible) (No5) | 0.00023148 prot_Q9ULC5 [extracellular] + pmet_HMR_2955_REV [endoplasmic reticulum] → (10Z)-heptadecenoic acid [endoplasmic reticulum] + ATP [endoplasmic reticulum] + CoA [endoplasmic reticulum] | several | - | ACSL5 | -
(No2) | 0.0095785 prot_O95573 [extracellular] + pmet_HMR_2955 [endoplasmic reticulum] → (10Z)-heptadecenoyl-CoA [endoplasmic reticulum] + AMP [endoplasmic reticulum] + PPi [endoplasmic reticulum] | several | - | ACSL3 | -
(No3) | 0.0095785 prot_O14975 [extracellular] + pmet_HMR_2955 [endoplasmic reticulum] → (10Z)-heptadecenoyl-CoA [endoplasmic reticulum] + AMP [endoplasmic reticulum] + PPi [endoplasmic reticulum] | several | - | SLC27A2 | -
(No4) | 0.0095785 prot_P33121 [extracellular] + pmet_HMR_2955 [endoplasmic reticulum] → (10Z)-heptadecenoyl-CoA [endoplasmic reticulum] + AMP [endoplasmic reticulum] + PPi [endoplasmic reticulum] | several | - | ACSL1 | -
(No5) | 0.0095785 prot_Q9ULC5 [extracellular] + pmet_HMR_2955 [endoplasmic reticulum] → (10Z)-heptadecenoyl-CoA [endoplasmic reticulum] + AMP [endoplasmic reticulum] + PPi [endoplasmic reticulum] | several | - | ACSL5 | -
(arm) | 9-heptadecenoyl-CoA + AMP + PPi → pmet_HMR_2956 | endoplasmic reticulum | - | ACSL4 or ACSL3 or SLC27A2 or ACSL1 or ACSL5 | -
(No1) | 0.00023148 prot_O60488 [extracellular] + pmet_HMR_2956 [endoplasmic reticulum] → 9-heptadecylenic acid [endoplasmic reticulum] + ATP [endoplasmic reticulum] + CoA [endoplasmic reticulum] | several | - | ACSL4 | -
(reversible) (arm) | 9-heptadecylenic acid + ATP + CoA → pmet_HMR_2956_REV | endoplasmic reticulum | - | ACSL4 or ACSL3 or SLC27A2 or ACSL1 or ACSL5 | -
(reversible) (No1) | 0.0095785 prot_O60488 [extracellular] + pmet_HMR_2956_REV [endoplasmic reticulum] → 9-heptadecenoyl-CoA [endoplasmic reticulum] + AMP [endoplasmic reticulum] + PPi [endoplasmic reticulum] | several | - | ACSL4 | -
(reversible) (No2) | 0.0095785 prot_O95573 [extracellular] + pmet_HMR_2956_REV [endoplasmic reticulum] → 9-heptadecenoyl-CoA [endoplasmic reticulum] + AMP [endoplasmic reticulum] + PPi [endoplasmic reticulum] | several | - | ACSL3 | -
(reversible) (No3) | 0.0095785 prot_O14975 [extracellular] + pmet_HMR_2956_REV [endoplasmic reticulum] → 9-heptadecenoyl-CoA [endoplasmic reticulum] + AMP [endoplasmic reticulum] + PPi [endoplasmic reticulum] | several | - | SLC27A2 | -
(reversible) (No4) | 0.0095785 prot_P33121 [extracellular] + pmet_HMR_2956_REV [endoplasmic reticulum] → 9-heptadecenoyl-CoA [endoplasmic reticulum] + AMP [endoplasmic reticulum] + PPi [endoplasmic reticulum] | several | - | ACSL1 | -
(reversible) (No5) | 0.0095785 prot_Q9ULC5 [extracellular] + pmet_HMR_2956_REV [endoplasmic reticulum] → 9-heptadecenoyl-CoA [endoplasmic reticulum] + AMP [endoplasmic reticulum] + PPi [endoplasmic reticulum] | several | - | ACSL5 | -
(No2) | 0.00023148 prot_O95573 [extracellular] + pmet_HMR_2956 [endoplasmic reticulum] → 9-heptadecylenic acid [endoplasmic reticulum] + ATP [endoplasmic reticulum] + CoA [endoplasmic reticulum] | several | - | ACSL3 | -
(No3) | 0.00023148 prot_O14975 [extracellular] + pmet_HMR_2956 [endoplasmic reticulum] → 9-heptadecylenic acid [endoplasmic reticulum] + ATP [endoplasmic reticulum] + CoA [endoplasmic reticulum] | several | - | SLC27A2 | -
(No4) | 0.00023148 prot_P33121 [extracellular] + pmet_HMR_2956 [endoplasmic reticulum] → 9-heptadecylenic acid [endoplasmic reticulum] + ATP [endoplasmic reticulum] + CoA [endoplasmic reticulum] | several | - | ACSL1 | -
(No5) | 0.00023148 prot_Q9ULC5 [extracellular] + pmet_HMR_2956 [endoplasmic reticulum] → 9-heptadecylenic acid [endoplasmic reticulum] + ATP [endoplasmic reticulum] + CoA [endoplasmic reticulum] | several | - | ACSL5 | -
(arm) | AMP + PPi + stearoyl-CoA → pmet_HMR_2957 | endoplasmic reticulum | - | ACSL4 or ACOT2 or ACSL3 or SLC27A2 or ACSL1 or ACSL5 | -
(No1) | 0.00023148 prot_O60488 [extracellular] + pmet_HMR_2957 [endoplasmic reticulum] → ATP [endoplasmic reticulum] + CoA [endoplasmic reticulum] + stearate [endoplasmic reticulum] | several | - | ACSL4 | -
(reversible) (arm) | ATP + CoA + stearate → pmet_HMR_2957_REV | endoplasmic reticulum | - | ACSL4 or ACOT2 or ACSL3 or SLC27A2 or ACSL1 or ACSL5 | -
(reversible) (No1) | 0.0095785 prot_O60488 [extracellular] + pmet_HMR_2957_REV [endoplasmic reticulum] → AMP [endoplasmic reticulum] + PPi [endoplasmic reticulum] + stearoyl-CoA [endoplasmic reticulum] | several | - | ACSL4 | -
(reversible) (No2) | 8.4175e-07 prot_P49753 [extracellular] + pmet_HMR_2957_REV [endoplasmic reticulum] → AMP [endoplasmic reticulum] + PPi [endoplasmic reticulum] + stearoyl-CoA [endoplasmic reticulum] | several | - | ACOT2 | -
(reversible) (No3) | 0.0095785 prot_O95573 [extracellular] + pmet_HMR_2957_REV [endoplasmic reticulum] → AMP [endoplasmic reticulum] + PPi [endoplasmic reticulum] + stearoyl-CoA [endoplasmic reticulum] | several | - | ACSL3 | -